One subsystem of Lactobacillus rhamnosus strain ASCC 3018 (Tjmoutinho/Lactobacillus), a genome-scale metabolic model of Lacticaseibacillus rhamnosus: 8 reactions and 9 genes.
The model file names no subsystems; reactions are grouped by the subsystem or pathway that their identifiers have in BiGG, VMH, KEGG or MetaCyc, so a group may be only a fragment of its pathway.

1. dTTP:alpha-D-glucose-1-phosphate thymidylyltransferase, EC 2.7.7.24
   Glucose-1-phosphate + TTP <-> PPi + dTDPglucose  (cytosol)
   Genes: 47715_._208_._peg_._1779

2. dTDPglucose 4,6-hydro-lyase, EC 4.2.1.46
   dTDPglucose -> H2O + dTDP-4-oxo-6-deoxy-D-glucose  (cytosol)
   Genes: 47715_._208_._peg_._1777

3. dTDP-4-dehydro-6-deoxy-D-glucose 3,5-epimerase, EC 5.1.3.13
   dTDP-4-oxo-6-deoxy-D-glucose <-> dTDP-4-oxo-L-rhamnose  (cytosol)
   Genes: 47715_._208_._peg_._1778 or 47715_._208_._peg_._2893

4. dTDP-6-deoxy-L-mannose:NADP+ 4-oxidoreductase, EC 1.1.1.133
   NADP + dTDP-rhamnose <-> NADPH + H+ + dTDP-4-oxo-L-rhamnose  (cytosol)
   Genes: 47715_._208_._peg_._1776 or 47715_._208_._peg_._1776

5. 1D-myo-Inositol 3-phosphate phosphohydrolase, EC 3.1.3.25
   H2O + Inositol 3-phosphate -> Phosphate + L-Inositol  (cytosol)
   Genes: 47715_._208_._peg_._1217

6. myo-Inositol:NAD+ 2-oxidoreductase, EC 1.1.1.18
   NAD + L-Inositol <-> NADH + H+ + 2-Inosose  (cytosol)
   Genes: 47715_._208_._peg_._1108

7. ATP:streptomycin 6-phosphotransferase, EC 2.7.1.72
   ATP + Streptomycin <-> ADP + Streptomycin 6-phosphate  (cytosol)
   Genes: 47715_._208_._peg_._2231

8. ATP:D-glucose 6-phosphotransferase, EC 2.7.1.1, 2.7.1.2
   ATP + D-Glucose <-> ADP + H+ + D-glucose-6-phosphate  (cytosol)
   Genes: 47715_._208_._peg_._653

Subsystem: Streptomycin biosynthesis